AGORA2 Finegoldia magna ATCC 53516: Alanine and aspartate metabolism
Organism: Finegoldia magna ATCC 53516
7 reactions and 7 genes.

1. Alanine Racemase, EC 5.1.1.1
   L-alanine <-> D-alanine  (cytosol)
   Genes: 525282.5.1632.peg

2. D-alanine--D-alanine ligase (EC 6.3.2.4)
   2 D-alanine + ATP -> ADP + D-Alanyl-D-alanine + H+ + phosphate  (cytosol)

3. Argininosuccinate Lyase, EC 4.3.2.1
   N(omega)-(L-Arginino)succinate <-> L-arginine + Fumarate  (cytosol)
   Genes: 525282.5.1424_25.peg

4. asparagine synthetase, EC 6.3.1.1
   L-aspartate + ATP + Ammonium -> AMP + L-asparagine + H+ + Diphosphate  (cytosol)
   Genes: 525282.5.1199.peg

5. L-Asparagine Amidohydrolase / Cyanoamino Acid Metabolism / Nitrogen Metabolism Ec:3.5.1.1 Ec:3.5.1.38
   L-asparagine + H2O -> L-aspartate + Ammonium  (cytosol)
   Genes: 525282.5.973_16.peg

6. L-aspartase, EC 4.3.1.1
   L-aspartate -> Fumarate + Ammonium  (cytosol)
   Genes: HMPREF0391_RS02755

7. Aspartate Transaminase, EC 2.6.1.1
   2-Oxoglutarate + L-aspartate <-> L-glutamate + Oxaloacetate  (cytosol)
   Genes: 525282.5.236.peg or 525282.5.820.peg